One subsystem of Nostoc-punctiforme (paromita98/RECONSTRUCTION-OF-GENOME-SCALE-METABOLIC-MODEL), a genome-scale metabolic model of Nostoc punctiforme: 14 reactions and 4 genes.

1. 4-hydroxybenzaldehyde:NAD+ oxidoreductase, EC 1.2.1.28
   H2O + NAD + p-Hydroxybenzaldehyde <-> 2 H+ + NADH + 4-Hydroxybenzoate  (cytosol)
   Genes: NC_010628_1_1438448_1439881

2. Aromatic alcohol:NAD+ oxidoreductase, EC 1.1.1.90
   NAD + Phenylcarbinol <-> H+ + NADH + Benzaldehyde  (cytosol)

3. Benzaldehyde:NAD+ oxidoreductase, EC 1.2.1.28
   H2O + NAD + Benzaldehyde <-> 2 H+ + NADH + Benzoate  (cytosol)
   Genes: NC_010628_1_1438448_1439881 or NC_010628_1_5750450_5749086

4. cyclohexanol:NAD+ oxidoreductase, EC 1.1.1.90
   H+ + NADH + Cyclohexanone <-> NAD + Hexalin  (cytosol)

5. Phenylethylalcohol:NAD+ oxidoreductase, EC 1.1.1.1
   NAD + 2-phenylethanol <-> H+ + NADH + alpha-Tolualdehyde  (cytosol)
   Genes: NC_010628_1_7714506_7713340

6. 4-Hydroxyphenylethanol:NAD+ oxidoreductase, EC 1.1.1.1
   NAD + Tyrosol <-> H+ + NADH + 4-Hydroxyphenylacetaldehyde  (cytosol)
   Genes: NC_010628_1_7714506_7713340

7. p-Cumic alcohol:NAD+ oxidoreductase, EC 1.1.1.90
   NAD + p-Cumic alcohol <-> H+ + NADH + Cuminaldehyde  (cytosol)

8. 4-Methylbenzyl alcohol:NAD+ oxidoreductase, EC 1.1.1.90
   NAD + 4-Tolylcarbinol <-> H+ + NADH + p-Tolualdehyde  (cytosol)

9. p-Methylbenzaldehyde:NADP+ oxidoreductase, EC 1.2.1.7
   H2O + NADP + p-Tolualdehyde <-> 2 H+ + NADPH + Toluate  (cytosol)
   Genes: NC_010628_1_1438448_1439881 or NC_010628_1_5750450_5749086 or NC_010628_1_981436_982713

10. Benzyl alcohol dehydrogenase, EC 1.1.1.90
   NAD + 3-methylbenzylalcohol <-> H+ + NADH + m-Tolualdehyde  (cytosol)

11. rxn03935, EC 1.2.1.7
   H2O + NADP + m-Tolualdehyde <-> 2 H+ + NADPH + m-toluate  (cytosol)
   Genes: NC_010628_1_1438448_1439881 or NC_010628_1_5750450_5749086 or NC_010628_1_981436_982713

12. rxn03650, EC 1.1.1.90
   NAD + 2-Methylbenzyl alcohol <-> H+ + NADH + o-Tolualdehyde  (cytosol)

13. rxn03934, EC 1.2.1.7
   H2O + NADP + o-Tolualdehyde <-> 2 H+ + NADPH + o-Toluate  (cytosol)
   Genes: NC_010628_1_1438448_1439881 or NC_010628_1_5750450_5749086 or NC_010628_1_981436_982713

14. 3-hydroxybenzaldehyde:NAD+ oxidoreductase, EC 1.2.1.28
   H2O + NAD + 3-Hydroxybenzaldehyde <-> 2 H+ + NADH + 3-Hydroxybenzoate  (cytosol)
   Genes: NC_010628_1_1438448_1439881

Genes: NC_010628_1_1438448_1439881, NC_010628_1_5750450_5749086, NC_010628_1_7714506_7713340, NC_010628_1_981436_982713

Subsystem: 1,3-dimethylbenzene degradation to 3-methylbenzoate